Starch and sucrose metabolism in [Bacteroides] pectinophilus (metagenomic species pangenome msp_0376)
Subsystem of Gut microbiome atlas model msp_0376, a genome-scale metabolic model of [Bacteroides] pectinophilus (metagenomic species pangenome msp_0376). It holds 17 reactions.
The model file names no subsystems; reactions are grouped by the subsystem or pathway that their identifiers have in BiGG, VMH, KEGG or MetaCyc, so a group may be only a fragment of its pathway.

1. beta-D-Glucoside glucohydrolase, EC 3.2.1.21
   H2O + CELB → 2 beta-D-Glucose  (cytosol)

2. 1,4-beta-D-Glucan glucohydrolase, EC 3.2.1.74, 3.2.1.21
   H2O + CELB → 2 D-Glucose  (cytosol)

3. Amylomaltase (maltotriose), EC 2.4.1.25
   Maltose + Amylotriose ⇌ D-Glucose + Maltotetraose  (cytosol)

4. Amylomaltase (maltotetraose), EC 2.4.1.25
   Maltose + Maltotetraose ⇌ D-Glucose + Maltopentaose  (cytosol)

5. Amylomaltase (maltopentaose), EC 2.4.1.25
   Maltose + Maltopentaose ⇌ D-Glucose + Maltohexaose  (cytosol)

6. alpha,alpha-Trehalose-6-phosphate phosphoglucohydrolase, EC 3.2.1.122, 3.2.1.93
   H2O + Trehalose 6-phosphate → D-Glucose + D-glucose-6-phosphate  (cytosol)

7. UDPglucuronate 4-epimerase, EC 5.1.3.6
   UDPglucuronate ⇌ UDPgalacturonate  (cytosol)

8. beta-D-Glucose 1-phosphate 1,6-phosphomutase, EC 5.4.2.6
   beta-D-Glucose 1-phosphate ⇌ beta-D-Glucose 6-phosphate  (cytosol)

9. 1,4-alpha-D-Glucan:orthophosphate alpha-D-glucosyltransferase, EC 2.4.1.1
   Phosphate + H+ + Starch ⇌ Glucose-1-phosphate + Amylose  (cytosol)

10. ATP:alpha-D-glucose-1-phosphate adenyltransferase, EC 2.7.7.27
   ATP + Glucose-1-phosphate ⇌ PPi + ADPglucose  (cytosol)

11. CTP:D-glucose-1-phosphate cytidylyltransferase, EC 2.7.7.33
   CTP + Glucose-1-phosphate ⇌ PPi + CDP-glucose  (cytosol)

12. Cyclomaltodextrin dextrin-hydrolase (decyclizing), EC 3.2.1.54
   H2O + Cyclomaltodextrin → Maltodextrin  (cytosol)

13. D-Glucoside glucohydrolase, EC 3.2.1.21
   H2O + D-Glucoside → D-Glucose + ROH  (cytosol)

14. 1,4-alpha-D-Glucan maltohydrolase, EC 3.2.1.2
   Starch → 4 D-Glucose + Maltose  (cytosol)

15. alpha-D-Glucoside glucohydrolase, EC 3.2.1.20
   H2O + Maltose → 2 D-Glucose  (cytosol)

16. Protein-N(pai)-phosphohistidine:sugar N(pai)-phosphotransferase, EC 2.7.1.69
   H+ + Maltose + Protein N-pros-phosphohistidine → maltose-6-phosphate + Protein histidine  (cytosol)

17. Maltose-6'-phosphate 6-phosphoglucohydrolase, EC 3.2.1.122
   H2O + maltose-6-phosphate → D-Glucose + D-glucose-6-phosphate  (cytosol)